NM10 (wtscott31/megasphaera-mjr8396c-gem): polyhydroxybutanoate biosynthesis
Organism: an organism or community that the file does not name
21 reactions and 3 genes.

1. Succinyl-CoA:acetyl-CoA C-acyltransferase, EC 2.3.1.16, 2.3.1.9
   CoA + 3-Oxoadipyl-CoA -> Acetyl-CoA + Succinyl-CoA  (cytosol)
   Genes: APHY01000020_1_43 or APHY01000020_1_44

2. Acetyl-CoA:acetyl-CoA C-acetyltransferase, EC 2.3.1.16, 2.3.1.9
   2 Acetyl-CoA <-> CoA + Acetoacetyl-CoA  (cytosol)
   Genes: APHY01000020_1_43 or APHY01000020_1_44

3. (S)-3-Hydroxybutanoyl-CoA:NADP+ oxidoreductase, EC 1.1.1.157
   2 H+ + NADPH + Acetoacetyl-CoA -> NADP + 3-Hydroxybutanoyl-CoA  (cytosol)
   Genes: APHY01000015_1_21

4. acetyl-CoA:propanoyl-CoA 2-C-acetyltransferase, EC 2.3.1.16, 2.3.1.9
   Acetyl-CoA + Propionyl-CoA <-> CoA + 2-Methylacetoacetyl-CoA  (cytosol)
   Genes: APHY01000020_1_43 or APHY01000020_1_44

5. butanoyl-CoA:acetyl-CoA C-butanoyltransferase, EC 2.3.1.16, 2.3.1.9
   Acetyl-CoA + Butyryl-CoA <-> CoA + 3-Oxohexanoyl-CoA  (cytosol)
   Genes: APHY01000020_1_43 or APHY01000020_1_44

6. Octanoyl-CoA:acetyl-CoA C-acyltransferase, EC 2.3.1.16, 2.3.1.9
   Acetyl-CoA + Octanoyl-CoA <-> CoA + 3-Oxodecanoyl-CoA  (cytosol)
   Genes: APHY01000020_1_43 or APHY01000020_1_44

7. myristoyl-CoA:acetylCoA C-myristoyltransferase, EC 2.3.1.16, 2.3.1.9
   Acetyl-CoA + Myristoyl-CoA <-> CoA + 3-Oxopalmitoyl-CoA  (cytosol)
   Genes: APHY01000020_1_43 or APHY01000020_1_44

8. Decanoyl-CoA:acetyl-CoA C-acyltransferase, EC 2.3.1.16, 2.3.1.9
   Acetyl-CoA + Decanoyl-CoA <-> CoA + 3-Oxododecanoyl-CoA  (cytosol)
   Genes: APHY01000020_1_43 or APHY01000020_1_44

9. Hexanoyl-CoA:acetyl-CoA C-acyltransferase, EC 2.3.1.16, 2.3.1.9
   Acetyl-CoA + Hexanoyl-CoA <-> CoA + 3-Oxooctanoyl-CoA  (cytosol)
   Genes: APHY01000020_1_43 or APHY01000020_1_44

10. rxn03796, EC 2.3.1.16, 2.3.1.9
   CoA + Benzoyl acetyl-CoA <-> H+ + Acetyl-CoA + Benzoyl-CoA  (cytosol)
   Genes: APHY01000020_1_43 or APHY01000020_1_44

11. Acyl-CoA:acetyl-CoA C-acyltransferase, EC 2.3.1.16, 2.3.1.9
   Acetyl-CoA + Acyl-CoA <-> CoA + 3-Oxoacyl-CoA  (cytosol)
   Genes: APHY01000020_1_43 or APHY01000020_1_44

12. Lauroyl-CoA:acetyl-CoA C-acyltransferase, EC 2.3.1.16, 2.3.1.9
   Acetyl-CoA + Lauroyl-CoA <-> CoA + 3-Oxotetradecanoyl-CoA  (cytosol)
   Genes: APHY01000020_1_43 or APHY01000020_1_44

13. rxn07681, EC 2.3.1.16, 2.3.1.9
   Acetyl-CoA + OPC6-CoA <-> CoA + 3-Oxo-OPC8-CoA  (cytosol)
   Genes: APHY01000020_1_43 or APHY01000020_1_44

14. rxn07685, EC 2.3.1.16, 2.3.1.9
   Acetyl-CoA + OPC4-CoA <-> CoA + 3-Oxo-OPC6-CoA  (cytosol)
   Genes: APHY01000020_1_43 or APHY01000020_1_44

15. rxn07689, EC 2.3.1.16, 2.3.1.9
   Acetyl-CoA + (+)-7-Isojasmonic acid CoA <-> CoA + 3-Oxo-OPC4-CoA  (cytosol)
   Genes: APHY01000020_1_43 or APHY01000020_1_44

16. rxn07727, EC 2.3.1.16, 2.3.1.9
   Acetyl-CoA + (4Z,7Z,10Z,13Z,16Z,19Z)-Docosahexaenoyl-CoA <-> CoA + (6Z,9Z,12Z,15Z,18Z,21Z)-3-Oxotetracosahexa-6,9,12,15,18,21-enoyl-CoA  (cytosol)
   Genes: APHY01000020_1_43 or APHY01000020_1_44

17. rxn07743, EC 2.3.1.16, 2.3.1.9
   Acetyl-CoA + (4Z,7Z,10Z,13Z,16Z)-Docosapentaenoyl-CoA <-> CoA + (6Z,9Z,12Z,15Z,18Z)-3-Oxotetracosapenta-6,9,12,15,18-enoyl-CoA  (cytosol)
   Genes: APHY01000020_1_43 or APHY01000020_1_44

18. 7-methyl-3-oxo-6-octenoyl-CoA:acetyl-CoA C-acyltransferase, EC 2.3.1.16, 2.3.1.9
   CoA + 7-Methyl-3-oxo-6-octenoyl-CoA <-> Acetyl-CoA + 5-Methylhex-4-enoyl-CoA  (cytosol)
   Genes: APHY01000020_1_43 or APHY01000020_1_44

19. 3-methylcrotonyl-CoA:acetyl-CoA C-acyltransferase, EC 2.3.1.16, 2.3.1.9
   CoA + 5-Methyl-3-oxo-4-hexenoyl-CoA <-> H+ + Acetyl-CoA + Dimethylacryloyl-CoA  (cytosol)
   Genes: APHY01000020_1_43 or APHY01000020_1_44

20. acetyl-CoA C-acyltransferase, putative / 3-ketoacyl-CoA thiolase, putative, EC 2.3.1.16, 2.3.1.9
   CoA + 3alpha,7alpha-Dihydroxy-5beta-24-oxocholestanoyl-CoA -> Propionyl-CoA + Chenodeoxyglycocholoyl-CoA  (cytosol)
   Genes: APHY01000020_1_43 or APHY01000020_1_44

21. 3-ketoacyl-CoA thiolase, EC 2.3.1.16, 2.3.1.9
   CoA + 3-Oxostearoyl-CoA -> H+ + Acetyl-CoA + Palmitoyl-CoA  (cytosol)
   Genes: APHY01000020_1_43 or APHY01000020_1_44

Genes: APHY01000020_1_43, APHY01000020_1_44, APHY01000015_1_21